Pentose phosphate pathway in Bacteroidales bacterium
Subsystem of Bacteroidales_Bacterium_REF_RAST.mdl (vicru93/Community-scale-metabolic-modelling-in-AD), a genome-scale metabolic model of Bacteroidales bacterium. It holds 6 reactions and 10 genes.
The model file names no subsystems; reactions are grouped by the subsystem or pathway that their identifiers have in BiGG, VMH, KEGG or MetaCyc, so a group may be only a fragment of its pathway.

- ATP + D-Ribose => ADP + H+ + ribose-5-phosphate in the cytosol. ATP:D-ribose 5-phosphotransferase (EC 2.7.1.15), encoded by Bacteroidales_Bacterium_REF_RAST.CDS.704_mRNA and Bacteroidales_Bacterium_REF_RAST.CDS.704.
- ribose-5-phosphate <=> D-Ribulose5-phosphate in the cytosol. D-ribose-5-phosphate aldose-ketose-isomerase (EC 5.3.1.6), encoded by Bacteroidales_Bacterium_REF_RAST.CDS.1792 and Bacteroidales_Bacterium_REF_RAST.CDS.1792_mRNA.
- D-Ribulose5-phosphate <=> D-Xylulose5-phosphate in the cytosol. D-Ribulose-5-phosphate 3-epimerase (EC 5.1.3.1), encoded by Bacteroidales_Bacterium_REF_RAST.CDS.925 and Bacteroidales_Bacterium_REF_RAST.CDS.925_mRNA.
- Glyceraldehyde3-phosphate + Sedoheptulose7-phosphate <=> ribose-5-phosphate + D-Xylulose5-phosphate in the cytosol. Sedoheptulose-7-phosphate:D-glyceraldehyde-3-phosphate glycolaldehyde transferase (EC 2.2.1.1), encoded by (Bacteroidales_Bacterium_REF_RAST.CDS.1215 and Bacteroidales_Bacterium_REF_RAST.CDS.1215_mRNA) or (Bacteroidales_Bacterium_REF_RAST.CDS.583_mRNA and Bacteroidales_Bacterium_REF_RAST.CDS.583).
- ATP + ribose-5-phosphate => AMP + H+ + PRPP in the cytosol. ATP:D-ribose-5-phosphate diphosphotransferase (EC 2.7.6.1), no gene assigned.
- ADP + H+ + deoxyribose-5-phosphate <=> ATP + Thyminose in the cytosol. Deoxyribokinase (EC 2.7.1.15), encoded by Bacteroidales_Bacterium_REF_RAST.CDS.704_mRNA and Bacteroidales_Bacterium_REF_RAST.CDS.704.